MetaCyc:glycolysis II (from fructose 6-phosphate) in an organism or community that the file does not name
Subsystem of Model Exported from COBRA Toolbox (emilpaulitz/PCM), a genome-scale metabolic model of an organism or community that the file does not name. It holds 9 reactions and 24 genes.

1. 2-phospho-D-glycerate hydro-lyase (phosphoenolpyruvate-forming) (R00658), EC 4.2.1.11
   2-Phosphoglycerate <-> H2O, water + Phosphoenolpyruvate  (chloroplast)
   Genes: IHE45_09G039200 or lcl_JAFBII010000009.1_prot_KAH7672202.1_568 or lcl_JAFBII010000009.1_prot_KAH7672203.1_569

2. D-Fructose-1,6-bisphosphate 1-phosphohydrolase (R00762), EC 3.1.3.11
   H2O, water + Fructose 1,6-bisphosphate -> Orthophosphate + 2 H+, proton + D-Fructose 6-phosphate  (chloroplast)
   Genes: IHE45_12G000200 or lcl_JAFBII010000012.1_prot_KAH7666500.1_3 or lcl_JAFBII010000012.1_prot_KAH7666501.1_2

3. ATP:D-fructose-6-phosphate 1-phosphotransferase (R00756), EC 2.7.1.11
   Adenosine 5-triphosphate + H+, proton + D-Fructose 6-phosphate -> Adenosine 5-diphosphate + Fructose 1,6-bisphosphate  (chloroplast)
   Genes: IHE45_06G077400 or IHE45_18G069400

4. ATP:3-phospho-D-glycerate 1-phosphotransferase (R01512), EC 2.7.2.3
   Adenosine 5-triphosphate + 3-Phosphoglycerate <-> Adenosine 5-diphosphate + 3-Phospho-D-glyceroyl phosphate  (chloroplast)
   Genes: IHE45_15G097900 or lcl_JAFBII010000006.1_prot_KAH7679113.1_618 or lcl_JAFBII010000015.1_prot_KAH7661951.1_1398 or lcl_JAFBII010000019.1_prot_KAH7654507.1_2324

5. Pyr kinase (PyrK_h), EC 2.7.1.40
   Adenosine 5-diphosphate + Phosphoenolpyruvate + H+, proton -> Adenosine 5-triphosphate + Pyruvate  (chloroplast)
   Genes: (At1g32440 and lcl_JAFBII010000015.1_prot_KAH7661404.1_851) or (lcl_JAFBII010000015.1_prot_KAH7661404.1_851 and At5g52920)

6. ATP:pyruvate,water phosphotransferase (R00199), EC 2.7.9.2
   H2O, water + Adenosine 5-triphosphate + Pyruvate -> Orthophosphate + Adenosine 5-monophosphate + Phosphoenolpyruvate + 2 H+, proton  (chloroplast)
   Genes: GRMZM2G412611_T01.CDS
   Note: Evidence and GPR from Uniprot or BRENDA

7. D-fructose-1,6-bisphosphate D-glyceraldehyde-3-phosphate-lyase (glycerone-phosphate-forming) (R01068), EC 4.1.2.13
   Fructose 1,6-bisphosphate <-> 4 H+, proton + Dihydroxyacetone phosphate + Glyceraldehyde 3-phosphate  (chloroplast)
   Genes: IHE45_05G030900 or IHE45_10G075100 or IHE45_17G098000 or lcl_JAFBII010000010.1_prot_KAH7671171.1_1113 or lcl_JAFBII010000017.1_prot_KAH7658583.1_1459

8. D-glyceraldehyde-3-phosphate aldose-ketose-isomerase (R01015), EC 5.3.1.1
   Glyceraldehyde 3-phosphate <-> Dihydroxyacetone phosphate  (chloroplast)
   Genes: IHE45_14G142800

9. D-phosphoglycerate 2,3-phosphomutase (R01518), EC 5.4.2.11, 5.4.2.12
   2-Phosphoglycerate <-> 3-Phosphoglycerate  (chloroplast)
   Genes: IHE45_05G210000 or IHE45_05G211200